# Cardiolipin Biosynthesis CL(18:1(9Z)/18:4(6Z,9Z,12Z,15Z)/20:3(11Z,14Z,17Z)/22:5(7Z,10Z,13Z,16Z,19Z)) (SMP0292510, PW298135)

Organism: Mus musculus
Category: Metabolite Pathway / Metabolic
Propagated by homology from PW216762

## Summary
Cardiolipin (CL) is an important component of the inner mitochondrial membrane where it constitutes about 20% of the total lipid composition. It is essential for the optimal function of numerous enzymes that are involved in mitochondrial energy metabolism (Wikipedia). Cardiolipin biosynthesis occurs mainly in the mitochondria, but there also exists an alternative synthesis route for CDP-diacylglycerol that takes place in the endoplasmic reticulum. This second route may supplement this pathway. All membrane-localized enzymes are coloured dark green in the image. First, dihydroxyacetone phosphate (or glycerone phosphate) from glycolysis is used by the cytosolic enzyme glycerol-3-phosphate dehydrogenase [NAD(+)] to synthesize sn-glycerol 3-phosphate. Second, the mitochondrial outer membrane enzyme glycerol-3-phosphate acyltransferase esterifies an acyl-group to the sn-1 position of sn-glycerol 3-phosphate to form 1-acyl-sn-glycerol 3-phosphate (lysophosphatidic acid or LPA). Third, the enzyme 1-acyl-sn-glycerol-3-phosphate acyltransferase converts LPA into phosphatidic acid (PA or 1,2-diacyl-sn-glycerol 3-phosphate) by esterifying an acyl-group to the sn-2 position of the glycerol backbone. PA is then transferred to the inner mitochondrial membrane to continue cardiolipin synthesis. Fourth, magnesium-dependent phosphatidate cytidylyltransferase catalyzes the conversion of PA into CDP-diacylglycerol. Fifth, CDP-diacylglycerol--glycerol-3-phosphate 3-phosphatidyltransferase synthesizes phosphatidylglycerophosphate (PGP). Sixth, phosphatidylglycerophosphatase and protein-tyrosine phosphatase dephosphorylates PGP to form phosphatidylglycerol (PG). Last, cardiolipin synthase catalyzes the synthesis of cardiolipin by transferring a phosphatidyl group from a second CDP-diacylglycerol to PG. It requires a divalent metal cation cofactor.

## Reactions among these elements
1. Dihydroxyacetone phosphate + NADH => Glycerol 3-phosphate + NAD; catalysed by Glycerol-3-phosphate dehydrogenase [NAD(+)], cytoplasmic (Gpd1)
2. Oleoyl-CoA + Glycerol 3-phosphate => Coenzyme A + LysoPA(18:1(9Z)/0:0); catalysed by Glycerol-3-phosphate acyltransferase (Gpam), glycerol-3-phosphate acyltransferase
3. LysoPA(18:1(9Z)/0:0) + Stearidonoyl-CoA => Coenzyme A + PA(18:1(9Z)/18:4(6Z,9Z,12Z,15Z)); catalysed by 1-Acyl-sn-glycerol-3-phosphate acyltransferase epsilon

## Proteins
Glycerol-3-phosphate dehydrogenase [NAD(+)], cytoplasmic (Gpd1, P13707); Glycerol-3-phosphate dehydrogenase [NAD(+)], cytoplasmic (Gpd1, Q5DTS5); 1-Acyl-sn-glycerol-3-phosphate acyltransferase epsilon (Agpat5, Q9D1E8); 1-acyl-sn-glycerol-3-phosphate acyltransferase epsilon (Agpat5, Q8CGN6); Phosphatidate cytidylyltransferase 2 (Cds2, Q99L43); Phosphatidate cytidylyltransferase 2 (Cds2, Q6NSU1); CDP-diacylglycerol--glycerol-3-phosphate 3-phosphatidyltransferase, mitochondrial (Pgs1, Q8BHF7); CDP-diacylglycerol--glycerol-3-phosphate 3-phosphatidyltransferase, mitochondrial (Pgs1, Q8R4R7); Phosphatidylglycerophosphatase and protein-tyrosine phosphatase 1 (Ptpmt1, Q66GT5); Phosphatidylglycerophosphatase and protein-tyrosine phosphatase 1 (Ptpmt1, Q9D622); Glycerol-3-phosphate acyltransferase

## Genes in the diagram
Gpam

## Metabolites
Coenzyme A; Cytidine monophosphate; Cytidine triphosphate; Dihydroxyacetone phosphate; Glycerol 3-phosphate; Hydrogen Ion; LysoPA(18:1(9Z)/0:0); NAD; NADH; Oleoyl-CoA; PA(18:1(9Z)/18:4(6Z,9Z,12Z,15Z)); PG(16:0/16:0); Phosphate; Pyrophosphate; Stearidonoyl-CoA; Water

## References
PMID 3027100, PMID 3755721, PMID 3015943, PMID 1721057, PMID 16682971, PMID 16141072